Pentose phosphate pathway in Gardnerella vaginalis
Subsystem of 2702.165 (emmamglass/bacterialvaginosis_interactions), a genome-scale metabolic model of Gardnerella vaginalis. It holds 14 reactions and 18 genes.
The model file names no subsystems; reactions are grouped by the subsystem or pathway that their identifiers have in BiGG, VMH, KEGG or MetaCyc, so a group may be only a fragment of its pathway.
Gene identifiers with a prefix, such as gva:HMPREF0424_0298, appear to be sequence matches in KEGG and can belong to other species.

- Ribose 1-phosphate <-> alpha-D-Ribose 5-phosphate in the cytosol. Phosphoglucomutase (EC 5.4.2.2, 5.4.2.7), encoded by gva:HMPREF0424_0298 or stur:STURON_00823.
- D-Xylulose5-phosphate + alpha-D-Ribose 5-phosphate <-> Glyceraldehyde3-phosphate + Sedoheptulose7-phosphate in the cytosol. Transketolase (EC 2.2.1.1), encoded by apv:Apar_0129 or gva:HMPREF0424_0902.
- Sedoheptulose7-phosphate + Glyceraldehyde3-phosphate <-> D-fructose-6-phosphate + D-Erythrose4-phosphate in the cytosol. Transaldolase (EC 2.2.1.2), encoded by gvg:HMPREF0421_20790.
- D-Xylulose5-phosphate + D-Erythrose4-phosphate <-> Glyceraldehyde3-phosphate + 6-O-phosphonato-beta-D-fructofuranose in the cytosol. D-Fructose 6-phosphate:D-glyceraldehyde-3-phosphate glycolaldehyde transferase (EC 2.2.1.1), encoded by apv:Apar_0129 or gva:HMPREF0424_0902.
- GLCN + ATP <-> ADP + H+ + 6-Phospho-D-gluconate in the cytosol. Gluconokinase (EC 2.7.1.12), encoded by gvg:HMPREF0421_20297.
- 6-Phospho-D-gluconate + NADP <-> D-Ribulose5-phosphate + NADPH + CO2 in the cytosol. Phosphogluconate Dehydrogenase (Decarboxylating) (EC 1.1.1.351, 1.1.1.44), encoded by gvg:HMPREF0421_20299 or snu:SPNA45_01674 or gvg:HMPREF0421_21329.
- D-Ribulose5-phosphate <-> D-Xylulose5-phosphate in the cytosol. Erythrose-4-Phosphate Epimerase (EC 5.1.3.1), encoded by gvh:HMPREF9231_0758.
- Phosphate + D-Xylulose5-phosphate -> H2O + Glyceraldehyde3-phosphate + Acetylphosphate in the cytosol. D-Xylulose 5-Phosphate D-Glyceraldehyde-3-Phosphate-Lyase (Adding Phosphate; Acetyl-Phosphate-Forming) (EC 4.1.2.22, 4.1.2.9), encoded by gvg:HMPREF0421_20576.
- ribose-5-phosphate <-> D-Ribulose5-phosphate in the cytosol. 5-phosphoribose isomerase (EC 5.3.1.6), encoded by gvh:HMPREF9231_1170.
- H2O + 6-phospho-D-glucono-1-5-lactone <-> H+ + 6-Phospho-D-gluconate in the cytosol. 6-Phosphogluconolactonase (EC 3.1.1.31), encoded by gvg:HMPREF0421_21328.
- ATP + D-Ribose <-> ADP + H+ + ribose-5-phosphate in the cytosol. Ribokinase (EC 2.7.1.15), encoded by gvh:HMPREF9231_0377 or phau:PH4a_17015.
- ribose-5-phosphate + ATP <-> AMP + H+ + PRPP in the cytosol. 5-phosphoribose pyrophosphorylase (EC 2.7.6.1), encoded by gvh:HMPREF9231_0708 or gvh:HMPREF9231_0378.
- deoxyribose-5-phosphate + ADP + H+ <-> Thyminose + ATP in the cytosol. Deoxyribokinase (EC 2.7.1.15), encoded by gvh:HMPREF9231_0377 or phau:PH4a_17015.
- NADP + beta-D-Glucose 6-phosphate <-> 6-phospho-D-glucono-1-5-lactone + NADPH + H+ in the cytosol. 6-phosphoglucose dehydrogenase (EC 1.1.1.49), encoded by gvg:HMPREF0421_21326.

Genes: gvh:HMPREF9231_0708, gvh:HMPREF9231_0378, gvg:HMPREF0421_20299, snu:SPNA45_01674, gvg:HMPREF0421_21329, gvg:HMPREF0421_20790, gva:HMPREF0424_0298, stur:STURON_00823, apv:Apar_0129, gva:HMPREF0424_0902, gvg:HMPREF0421_20297, gvh:HMPREF9231_0758, gvg:HMPREF0421_20576, gvh:HMPREF9231_0377, phau:PH4a_17015, gvg:HMPREF0421_21326, gvg:HMPREF0421_21328, gvh:HMPREF9231_1170